Salvage Pathways of Pyrimidine Deoxyribonucleotides (SMP0501494)

Organism: Escherichia coli APEC O1
Category: Metabolite Pathway / Metabolic
Propagated by homology from SMP0002073

Summary
The pathway begins with the introduction of deoxycytidine into the cytosol, either through a nupG symporter or a nupC symporter. Once inside it is deaminated when reacting with a water molecule, a hydrogen ion and a deoxycytidine deaminase resulting in the release of an ammonium and a deoxyuridine. Deoxyuridine can also be imported through a nupG symporter or a nupC symporter. Deoxyuridine can react with an ATP through a deoxyuridine kinase resulting in the release of a ADP , a hydrogen ion and a dUMP. Deoxyuridine can also react with a phosphate through a uracil phosphorylase resulting in the release of a uracil and a deoxy-alpha-D-ribose 1-phosphate. This compound in turn reacts with a thymine through a thymidine phosphorylase resulting in the release of a phosphate and a thymidine. Thymidine in turn reacts with an ATP through a thymidine kinase resulting in a release of an ADP, a hydrogen ion and a dTMP

References
PMID 2060797, PMID 2041474, PMID 7773397, PMID 7610040, PMID 9278503, PMID 16738553, PMID 2575702, PMID 1567863, PMID 8022285, PMID 9205837, PMID 3311747